Lactobacillus casei strain HZ-1 (Tjmoutinho/Lactobacillus): Histidine metabolism
Organism: Lacticaseibacillus casei
15 reactions and 15 genes.
The model file names no subsystems; reactions are grouped by the subsystem or pathway that their identifiers have in BiGG, VMH, KEGG or MetaCyc, so a group may be only a fragment of its pathway.

1. 5-Amino-2-oxopentanoate:2-oxoglutarate aminotransferase, EC 2.6.1.9
   2-Oxoglutarate + L-histidinol-phosphate <=> L-Glutamate + imidazole acetol-phosphate  (cytosol)
   Genes: 1582__SBML_DOTYSBML_DOT__peg_._2177 or 1582__SBML_DOTYSBML_DOT__peg_._2187

2. N-Formyl-L-glutamate amidohydrolase, EC 3.5.1.68
   H2O + N-Formyl-L-glutamate <=> L-Glutamate + Formate  (cytosol)
   Genes: 1582__SBML_DOTYSBML_DOT__peg_._1909

3. N-Formimino-L-glutamate formiminohydrolase, EC 3.5.3.8
   L-Glutamate + Formamide => H2O + N-Formimino-L-glutamate  (cytosol)
   Genes: 1582__SBML_DOTYSBML_DOT__peg_._148

4. 5-Formiminotetrahydrofolate:L-glutamate N-formiminotransferase, EC 2.1.2.5
   L-Glutamate + 5-Formiminotetrahydrofolate <=> Tetrahydrofolate + N-Formimino-L-glutamate  (cytosol)
   Genes: 1582__SBML_DOTYSBML_DOT__peg_._1576

5. N-Formyl-L-aspartate amidohydrolase, EC 3.5.1.15, 3.5.1.8
   H2O + N-Formyl-L-aspartate <=> L-Aspartate + Formate  (cytosol)
   Genes: 1582__SBML_DOTYSBML_DOT__peg_._2319

6. 1-(5-phospho-D-ribosyl)-ATP:diphosphate phospho-alpha-D-ribosyl-transferase, EC 2.4.2.17
   ATP + PRPP => PPi + H+ + Phosphoribosyl-ATP  (cytosol)
   Genes: 1582__SBML_DOTYSBML_DOT__peg_._2186

7. Phosphoribosyl-ATP pyrophosphohydrolase, EC 3.6.1.31
   H2O + Phosphoribosyl-ATP => PPi + 2 H+ + Phosphoribosyl-AMP  (cytosol)
   Genes: 1582__SBML_DOTYSBML_DOT__peg_._2178 and 1582__SBML_DOTYSBML_DOT__peg_._2179

8. 1-(5-phospho-D-ribosyl)-AMP 1,6-hydrolase, EC 3.5.4.19
   H2O + Phosphoribosyl-AMP <=> phosphoribosylformiminoaicar-phosphate  (cytosol)
   Genes: 1582__SBML_DOTYSBML_DOT__peg_._2178 and 1582__SBML_DOTYSBML_DOT__peg_._2179

9. N-(5'-Phospho-D-ribosylformimino)-5-amino-1- (5''-phospho-D-ribosyl)-4-imidazolecarboxamide ketol-isomerase, EC 5.3.1.16
   H+ + phosphoribosylformiminoaicar-phosphate <=> phosphoribulosylformimino-AICAR-phosphate  (cytosol)
   Genes: 1582__SBML_DOTYSBML_DOT__peg_._2181

10. Imidazole-glycerol-3-phosphate synthase, EC 2.4.2.-, 4.1.3.-, 4.3.2.10
   L-Glutamine + phosphoribulosylformimino-AICAR-phosphate => L-Glutamate + 2 H+ + D-erythro-imidazol-glycerol-phosphate + AICAR  (cytosol)
   Genes: 1582__SBML_DOTYSBML_DOT__peg_._2180

11. D-erythro-1-(Imidazol-4-yl)glycerol 3-phosphate hydro-lyase, EC 4.2.1.19
   D-erythro-imidazol-glycerol-phosphate => H2O + imidazole acetol-phosphate  (cytosol)
   Genes: 1582__SBML_DOTYSBML_DOT__peg_._2183

12. L-Histidinol-phosphate phosphohydrolase, EC 3.1.3.15
   H2O + L-histidinol-phosphate => Phosphate + L-Histidinol  (cytosol)
   Genes: 1582__SBML_DOTYSBML_DOT__peg_._228

13. L-Histidinol:NAD+ oxidoreductase, EC 1.1.1.23
   NAD + L-Histidinol <=> NADH + H+ + L-Histidinal  (cytosol)
   Genes: 1582__SBML_DOTYSBML_DOT__peg_._2184 or 1582__SBML_DOTYSBML_DOT__peg_._2184

14. L-Histidinal:NAD+ oxidoreductase, EC 1.1.1.23
   H2O + NAD + L-Histidinal => NADH + 2 H+ + L-Histidine  (cytosol)
   Genes: 1582__SBML_DOTYSBML_DOT__peg_._2184 or 1582__SBML_DOTYSBML_DOT__peg_._2184

15. beta-Alanyl-N(pai)-methyl-L-histidine hydrolase, EC 3.4.13.20, 3.4.13.5
   H2O + Anserine <=> beta-Alanine + 1-Methylhistidine  (cytosol)
   Genes: 1582__SBML_DOTYSBML_DOT__peg_._2809